Transport in Gardnerella vaginalis
Subsystem of 2702.462 (emmamglass/bacterialvaginosis_interactions), a genome-scale metabolic model of Gardnerella vaginalis. It holds 64 reactions.
The model file names no subsystems; reactions are grouped by the subsystem or pathway that their identifiers have in BiGG, VMH, KEGG or MetaCyc, so a group may be only a fragment of its pathway.

reaction | equation | compartment | EC | gene rule | PMID
dAMP transport via diffusion (extracellular to periplasm) | dAMP [extracellular] ⇌ dAMP [cytosol] | several | - | - | -
Fructoselysine transport via proton symport (periplasm) | fructoselysine [extracellular] + H+ [extracellular] ⇌ fructoselysine [cytosol] + H+ [cytosol] | several | - | - | -
Fe (III) Reductase (methylmenaquinone 7: 2H per 2 e-) | 2 fe3 [extracellular] + methymenaquinol 7 [extracellular] ⇌ 2 Fe2+ [cytosol] + methylmenaquinone 7 [cytosol] + 2 H+ [cytosol] | several | - | - | -
Tetrathionate Reductase | Tetrathionate [extracellular] + methymenaquinol 7 [extracellular] ⇌ 2 H2S2O3 [cytosol] + methylmenaquinone 7 [cytosol] | several | - | - | -
Sulfite Reductase (methylmenaquinone) | Sulfite [extracellular] + 3 methymenaquinol 7 [extracellular] ⇌ 3 H2O [cytosol] + H2S [cytosol] + 3 methylmenaquinone 7 [cytosol] | several | - | - | -
Co(III) Reductase: S. oneidensis | methymenaquinol 7 [extracellular] + 2 Co3+ [extracellular] ⇌ 2 H+ [cytosol] + 2 Co2+ [cytosol] + methylmenaquinone 7 [cytosol] | several | - | - | -
Rxnbwi-115367.Ce | Co2+ [extracellular] + H2O [extracellular] + ATP [cytosol] ⇌ ADP [cytosol] + Phosphate [cytosol] + H+ [cytosol] + Co2+ [cytosol] | several | - | - | -
all-trans-Octaprenyl diphosphate | Farnesylfarnesylgeraniol [extracellular] ⇌ Farnesylfarnesylgeraniol [cytosol] | several | - | - | -
TRANS-RXN0-479.cp | Selenite [extracellular] + H2O [extracellular] + ATP [cytosol] ⇌ ADP [cytosol] + Phosphate [cytosol] + H+ [cytosol] + Selenite [cytosol] | several | - | - | -
5-Methyltetrahydrofolate mitochondrial transport via diffusion | 5-Methyltetrahydrofolate [extracellular] ⇌ 5-Methyltetrahydrofolate [cytosol] | several | - | - | -
fatty acid peroxisomal transport | tetracosanoate [extracellular] ⇌ tetracosanoate [cytosol] | several | - | - | -
Chloride/Proton Antiport | 2 Cl- [extracellular] + H+ [extracellular] ⇌ H+ [cytosol] + 2 Cl- [cytosol] | several | - | - | -
JM_Cre_733 | Oxaloacetate [extracellular] + Citrate [extracellular] + H+ [extracellular] ⇌ Oxaloacetate [cytosol] + H+ [cytosol] + Citrate [cytosol] | several | - | - | -
Dicarboxylate/tricarboxylate carrier (oaa:cit) | Oxaloacetate [extracellular] + Citrate [extracellular] ⇌ Oxaloacetate [cytosol] + Citrate [cytosol] | several | - | - | -
TRANS-RXN0-478.cp | Selenate [extracellular] + H2O [extracellular] + ATP [cytosol] ⇌ ADP [cytosol] + Phosphate [cytosol] + H+ [cytosol] + Selenate [cytosol] | several | - | - | -
Dipeptide transport (ala-his) | L-ala-L-his [extracellular] ⇌ L-ala-L-his [cytosol] | several | - | - | -
Mitochondrial thiamine pyrophosphate carrier 1 | TPP [extracellular] ⇌ TPP [cytosol] | several | - | - | -
TRANS-RXN0-480.cp | Selenocysteine [extracellular] ⇌ Selenocysteine [cytosol] | several | - | - | -
LalaDgluMdapDala (pentapeptide) transport via diffusion (extracellular to periplasm) | L-alanine-D-glutamate-meso-2,6-diaminoheptanedioate-D-alanine [extracellular] ⇌ L-alanine-D-glutamate-meso-2,6-diaminoheptanedioate-D-alanine [cytosol] | several | - | - | -
Quinolinate reversible mitochondrial transport | Quinolinate [extracellular] ⇌ Quinolinate [cytosol] | several | - | - | -
sulfate transport via sodium symport | Sulfate [extracellular] + 2 Na+ [extracellular] ⇌ Sulfate [cytosol] + 2 Na+ [cytosol] | several | - | - | -
3-Methyl-2-oxopentanoate transport, diffusion, mitochondrial | 3MOP [extracellular] ⇌ 3MOP [cytosol] | several | - | - | -
D-alanyl-D-alanine (DalaDala) transport via diffusion (extracellular to periplasm) | Ala-Ala [extracellular] ⇌ Ala-Ala [cytosol] | several | - | - | -
Trans-Rxnavi-26433.Ce.Brachyexp.Cpd0-1133_Cpd0-1133 | Celloheptaose [extracellular] ⇌ Celloheptaose [cytosol] | several | - | - | -
magnesium (Mg+2) transport in/out via proton antiport (periplasm) | 2 H+ [extracellular] + Mg [extracellular] ⇌ 2 H+ [cytosol] + Mg [cytosol] | several | - | - | -
squalene endoplamic reticular transport | Supraene [extracellular] ⇌ Supraene [cytosol] | several | - | - | -
manganese transport in via permease (no H+) | Mn2+ [extracellular] ⇌ Mn2+ [cytosol] | several | - | - | -
sphinganine 1-phosphate endoplasmic reticular transport | Sphinganine 1-phosphate [extracellular] ⇌ Sphinganine 1-phosphate [cytosol] | several | - | - | -
Dipeptide transport (met-ala) | L-met-L-ala [extracellular] ⇌ L-met-L-ala [cytosol] | several | - | - | -
farnesyl diphosphate transport (mitochondrial) | Farnesyldiphosphate [extracellular] ⇌ Farnesyldiphosphate [cytosol] | several | - | - | -
Acyl-[acyl-carrier-protein] transporter | hexadecanoyl-acp [extracellular] ⇌ hexadecanoyl-acp [cytosol] | several | - | - | -
L-Prolinylglycine transport via diffusion (extracellular to periplasm) | L-Prolinylglycine [extracellular] ⇌ L-Prolinylglycine [cytosol] | several | - | - | -
- | Malonyl-CoA [extracellular] ⇌ Malonyl-CoA [cytosol] | several | - | - | -
Acyl-[acyl-carrier-protein] transporter, mitochondrial | Acetyl-ACP [extracellular] ⇌ Acetyl-ACP [cytosol] | several | - | - | -
Dipeptide transport (ala-gln) | L-ala-L-gln [extracellular] ⇌ L-ala-L-gln [cytosol] | several | - | - | -
UDP-N-acetyl-D-glucosamine transport via diffusion (extracellular to periplasm) | UDP-N-acetylglucosamine [extracellular] ⇌ UDP-N-acetylglucosamine [cytosol] | several | - | - | -
3-methyl-2-oxobutanoate transport, diffusion, mitochondrial | 3-Methyl-2-oxobutanoate [extracellular] ⇌ 3-Methyl-2-oxobutanoate [cytosol] | several | - | - | -
3-Oxalomalate transport via proton symport | 3-Oxalomalate [extracellular] + 3 H+ [extracellular] ⇌ 3 H+ [cytosol] + 3-Oxalomalate [cytosol] | several | - | - | -
Transport of dethiobiotin, mitochondrial | Dethiobiotin [extracellular] ⇌ Dethiobiotin [cytosol] | several | - | - | -
calcium (Ca+2) transport via diffusion (extracellular to periplasm) | Ca2+ [extracellular] ⇌ Ca2+ [cytosol] | several | - | - | -
fatty acid peroxisomal transport via ABC system | Tetradecenoyl-CoA [extracellular] + H2O [extracellular] + ATP [cytosol] ⇌ ADP [cytosol] + Phosphate [cytosol] + H+ [cytosol] + Tetradecenoyl-CoA [cytosol] | several | - | - | -
catechol transport via diffusion (extracellular to periplasm) | Catechol [extracellular] ⇌ Catechol [cytosol] | several | - | - | -
sulfite transport via diffusion (extracellular to periplasm) | Sulfite [extracellular] ⇌ Sulfite [cytosol] | several | - | - | -
Intracellular_FADH2_transport | FADH2 [extracellular] ⇌ FADH2 [cytosol] | several | - | - | -
Dipeptide transport (ala-leu) | L-ala-L-leu [extracellular] ⇌ L-ala-L-leu [cytosol] | several | - | - | -
Cotransport of L-alanine and H+ | 2 L-Alanine [extracellular] + 2 H+ [extracellular] ⇌ 2 L-Alanine [cytosol] + 2 H+ [cytosol] | several | - | - | -
Cotransport of L-histidine and H+ | 2 H+ [extracellular] + 2 L-Histidine [extracellular] ⇌ 2 H+ [cytosol] + 2 L-Histidine [cytosol] | several | - | - | -
glucose transport via diffusion (extracellular to periplasm) | D-Glucose [extracellular] ⇌ D-Glucose [cytosol] | several | - | - | -
Trans-Rxnbwi-115637.Ce.Maizeexp.Thr_Thr | H+ [extracellular] + L-Threonine [extracellular] ⇌ H+ [cytosol] + L-Threonine [cytosol] | several | - | - | -
aspartate-glutamate peroxisomal shuttle | L-Glutamate [extracellular] + L-Aspartate [extracellular] ⇌ L-Glutamate [cytosol] + L-Aspartate [cytosol] | several | - | - | -
- | L-Glutamate [extracellular] + L-Proline [extracellular] ⇌ L-Glutamate [cytosol] + L-Proline [cytosol] | several | - | - | -
Trans-Rxnbwi-115637.Ce.Maizeexp.Ile_Ile | H+ [extracellular] + L-Isoleucine [extracellular] ⇌ H+ [cytosol] + L-Isoleucine [cytosol] | several | - | - | -
Trans-Rxnbwi-115637.Ce.Maizeexp.Val_Val | H+ [extracellular] + L-Valine [extracellular] ⇌ H+ [cytosol] + L-Valine [cytosol] | several | - | - | -
Cotransport of L-methionine and H+ | 2 L-Methionine [extracellular] + 2 H+ [extracellular] ⇌ 2 L-Methionine [cytosol] + 2 H+ [cytosol] | several | - | - | -
Cotransport of L-glycine and H+ | 2 Glycine [extracellular] + 2 H+ [extracellular] ⇌ 2 Glycine [cytosol] + 2 H+ [cytosol] | several | - | - | -
Trans-Rxnbwi-115637.Ce.Maizeexp.Asn_Asn | H+ [extracellular] + L-Asparagine [extracellular] ⇌ H+ [cytosol] + L-Asparagine [cytosol] | several | - | - | -
Trans-Rxnbwi-115637.Ce.Maizeexp.Trp_Trp | L-Tryptophan [extracellular] + H+ [extracellular] ⇌ L-Tryptophan [cytosol] + H+ [cytosol] | several | 2.A.3.1.- | - | -
Cotransport of L-cysteine and H+ | 2 H+ [extracellular] + 2 L-Cysteine [extracellular] ⇌ 2 H+ [cytosol] + 2 L-Cysteine [cytosol] | several | - | - | -
Trans-Rxnbwi-115637.Ce.Maizeexp.Tyr_Tyr | L-Tyrosine [extracellular] + H+ [extracellular] ⇌ H+ [cytosol] + L-Tyrosine [cytosol] | several | 2.A.3.1.- | - | -
L-Lysine Transport Out Via Proton Antiport Reversible | L-Lysine [extracellular] + H+ [extracellular] ⇌ L-Lysine [cytosol] + H+ [cytosol] | several | - | - | -
Cotransport of L-phenylalanine and H+ | 2 L-Phenylalanine [extracellular] + 2 H+ [extracellular] ⇌ 2 L-Phenylalanine [cytosol] + 2 H+ [cytosol] | several | - | - | -
Cotransport of L-serine and H+ | 2 L-Serine [extracellular] + 2 H+ [extracellular] ⇌ 2 L-Serine [cytosol] + 2 H+ [cytosol] | several | - | - | -
sodium independent glutamine/arginine exchange | L-Arginine [extracellular] + L-Glutamine [extracellular] ⇌ L-Arginine [cytosol] + L-Glutamine [cytosol] | several | - | - | -
Cotransport of L-leucine and H+ | 2 H+ [extracellular] + 2 L-Leucine [extracellular] ⇌ 2 H+ [cytosol] + 2 L-Leucine [cytosol] | several | - | - | -